AGORA2 Lactobacillus vaginalis ATCC 49540: Purine synthesis
Organism: Lactobacillus vaginalis ATCC 49540
11 reactions and 13 genes.
Reactions are grouped by the subsystem they have in other AGORA2 strains.

1. adenylsuccinate lyase (ADSL1r), EC 4.3.2.2
   N6-(1,2-Dicarboxyethyl)-AMP ⇌ AMP + Fumarate  (cytoplasm)
   Genes: 525366.3.peg.145 or 525366.3.peg.1701

2. adenylosuccinate lyase (ADSL2r), EC 4.3.2.2
   (S)-2-[5-Amino-1-(5-phospho-D-ribosyl)imidazole-4-carboxamido]succinate ⇌ 5-Amino-1-(5-Phospho-D-ribosyl)imidazole-4-carboxamide + Fumarate  (cytoplasm)
   Genes: 525366.3.peg.145 or 525366.3.peg.1701

3. Phosphoribosylaminoimidazolecarboxamide Formyltransferase (AICART), EC 2.1.2.3
   10-Formyltetrahydrofolate + 5-Amino-1-(5-Phospho-D-ribosyl)imidazole-4-carboxamide ⇌ 5-Formamido-1-(5-phospho-D-ribosyl)imidazole-4-carboxamide + 5,6,7,8-Tetrahydrofolate  (cytoplasm)
   Genes: 525366.3.6_12.peg

4. IMP Cyclohydrolase (IMPC), EC 2.1.2.3, 3.5.4.10
   Water + IMP ⇌ 5-Formamido-1-(5-phospho-D-ribosyl)imidazole-4-carboxamide  (cytoplasm)
   Genes: 525366.3.6_12.peg

5. Glutamine Phosphoribosyldiphosphate Amidotransferase (GLUPRT), EC 2.4.2.14
   L-glutamine + Water + 5-Phospho-alpha-D-ribose 1-diphosphate → L-glutamate + Diphosphate + 5-Phospho-beta-D-ribosylamine  (cytoplasm)
   Genes: 525366.3.9.peg

6. phosphoribosylglycinamide synthetase (PRAGS), EC 6.3.4.13
   ATP + Glycine + 5-Phospho-beta-D-ribosylamine → ADP + N1-(5-Phospho-D-ribosyl)glycinamide + proton + hydrogenphosphate  (cytoplasm)
   Genes: 525366.3.5.peg

7. phosphoribosylglycinamide formyltransferase, irreversible (GARFTi), EC 2.1.2.2
   10-Formyltetrahydrofolate + N1-(5-Phospho-D-ribosyl)glycinamide → N2-Formyl-N1-(5-phospho-D-ribosyl)glycinamide + proton + 5,6,7,8-Tetrahydrofolate  (cytoplasm)
   Genes: 525366.3.7_3.peg

8. Phosphoribosylformylglycinamidine Synthase (PRFGS), EC 6.3.5.3
   ATP + N2-Formyl-N1-(5-phospho-D-ribosyl)glycinamide + L-glutamine + Water → ADP + 2-(Formamido)-N1-(5-phospho-D-ribosyl)acetamidine + L-glutamate + proton + hydrogenphosphate  (cytoplasm)
   Genes: 525366.3.10_5.peg or 525366.3.11_6.peg or 525366.3.12_7.peg

9. phosphoribosylaminoimidazole synthase (PRAIS), EC 6.3.3.1
   ATP + 2-(Formamido)-N1-(5-phospho-D-ribosyl)acetamidine → ADP + 5-amino-1-(5-phospho-D-ribosyl)imidazole + 2 proton + hydrogenphosphate  (cytoplasm)
   Genes: 525366.3.8_8.peg

10. Phosphoribosylaminoimidazole carboxylase (AIRC4), EC 4.1.1.21
   5-amino-1-(5-phospho-D-ribosyl)imidazole + ATP + Bicarbonate → 5-amino-1-(5-phospho-D-ribosyl)imidazole-4-carboxylate + ADP + proton + hydrogenphosphate  (cytoplasm)
   Genes: 525366.3.146_9.peg or 525366.3.147_22.peg

11. phosphoribosylaminoimidazolesuccinocarboxamide synthase (PRASCSi), EC 6.3.2.6
   5-amino-1-(5-phospho-D-ribosyl)imidazole-4-carboxylate + L-aspartate + ATP → (S)-2-[5-Amino-1-(5-phospho-D-ribosyl)imidazole-4-carboxamido]succinate + ADP + proton + hydrogenphosphate  (cytoplasm)
   Genes: 525366.3.13_10.peg

Genes: 525366.3.peg.145, 525366.3.peg.1701, 525366.3.6_12.peg, 525366.3.146_9.peg, 525366.3.147_22.peg, 525366.3.7_3.peg, 525366.3.9.peg, 525366.3.5.peg, 525366.3.8_8.peg, 525366.3.13_10.peg, 525366.3.10_5.peg, 525366.3.11_6.peg, 525366.3.12_7.peg